Cardiolipin Biosynthesis CL(i-12:0/18:2(9Z,11Z)/i-14:0/a-15:0) (SMP0049268, PW050176)

Organism: Homo sapiens
Category: Disease

Description:
Cardiolipin (CL) is an important component of the inner mitochondrial membrane where it constitutes about 20% of the total lipid composition. It is essential for the optimal function of numerous enzymes that are involved in mitochondrial energy metabolism. (Wikipedia) Cardiolipin biosynthesis occurs mainly in the mitochondria, but there also exists an alternative synthesis route for CDP-diacylglycerol that takes place in the endoplasmic reticulum. This second route may supplement this pathway. All membrane-localized enzymes are coloured dark green in the image. First, dihydroxyacetone phosphate (or glycerone phosphate) from glycolysis is used by the cytosolic enzyme glycerol-3-phosphate dehydrogenase [NAD(+)] to synthesize sn-glycerol 3-phosphate. Second, the mitochondrial outer membrane enzyme glycerol-3-phosphate acyltransferase esterifies an acyl-group to the sn-1 position of sn-glycerol 3-phosphate to form 1-acyl-sn-glycerol 3-phosphate (lysophosphatidic acid or LPA). Third, the enzyme 1-acyl-sn-glycerol-3-phosphate acyltransferase converts LPA into phosphatidic acid (PA or 1,2-diacyl-sn-glycerol 3-phosphate) by esterifying an acyl-group to the sn-2 position of the glycerol backbone. PA is then transferred to the inner mitochondrial membrane to continue cardiolipin synthesis. Fourth, magnesium-dependent phosphatidate cytidylyltransferase catalyzes the conversion of PA into CDP-diacylglycerol. Fifth, CDP-diacylglycerol--glycerol-3-phosphate 3-phosphatidyltransferase synthesizes phosphatidylglycerophosphate (PGP). Sixth, phosphatidylglycerophosphatase and protein-tyrosine phosphatase dephosphorylates PGP to form phosphatidylglycerol (PG). Last, cardiolipin synthase catalyzes the synthesis of cardiolipin by transferring a phosphatidyl group from a second CDP-diacylglycerol to PG. It requires a divalent metal cation cofactor. Newly synthesized cardiolipins undergo remodeling, a process carried out by the enzyme tafazzin. A mutated tafazzin gene disrupts this post-synthetic remodeling and causes Barth syndrome (BTHS), an X-linked human disease (PMID: 16973164). BTHS patients seem to lack acyl specificity and consequently, many potential cardiolipin species can exist (PMID: 16226238).

Steps:
1. NADH + Dihydroxyacetone phosphate + Hydrogen Ion => NAD + Glycerol 3-phosphate; enzyme: Glycerol-3-phosphate dehydrogenase [NAD(+)], cytoplasmic (GPD1)
2. Isododecanoyl-CoA + Glycerol 3-phosphate => Coenzyme A + LPA(i-12:0/0:0); enzyme: Glycerol-3-phosphate acyltransferase 1, mitochondrial (GPAM)
3. LPA(i-12:0/0:0) + (9Z,11Z)-Octadecadienoyl-CoA => Coenzyme A + PA(i-12:0/18:2(9Z,11Z)); enzyme: 1-acyl-sn-glycerol-3-phosphate acyltransferase epsilon (AGPAT5)
4. Cytidine triphosphate + PA(i-12:0/18:2(9Z,11Z)) => CDP-DG(i-12:0/18:2(9Z,11Z)) + Pyrophosphate; enzyme: Phosphatidate cytidylyltransferase 2 (CDS2); EC 2.7.7.41
5. CDP-DG(i-12:0/18:2(9Z,11Z)) + Glycerol 3-phosphate => Cytidine monophosphate + PGP(i-12:0/18:2(9Z,11Z)); enzyme: CDP-diacylglycerol--glycerol-3-phosphate 3-phosphatidyltransferase, mitochondrial (PGS1); EC 2.7.8.5
6. PGP(i-12:0/18:2(9Z,11Z)) + Water => PG(i-12:0/18:2(9Z,11Z)) + Phosphate; enzyme: Phosphatidylglycerophosphatase and protein-tyrosine phosphatase 1 (PTPMT1)
7. CDP-DG(i-14:0/a-15:0) + PG(i-12:0/18:2(9Z,11Z)) => Cytidine monophosphate + CL(i-12:0/18:2(9Z,11Z)/i-14:0/a-15:0); enzyme: Cardiolipin synthase (CRLS1)

Linked pathways:
Glycolysis via Dihydroxyacetone phosphate

Proteins:
Phosphatidate cytidylyltransferase 2 (CDS2, O95674); Cardiolipin synthase (CRLS1, Q9UJA2); CDP-diacylglycerol--glycerol-3-phosphate 3-phosphatidyltransferase, mitochondrial (PGS1, Q32NB8); Glycerol-3-phosphate acyltransferase 1, mitochondrial (GPAM, Q9HCL2); Glycerol-3-phosphate dehydrogenase [NAD(+)], cytoplasmic (GPD1, P21695); Phosphatidylglycerophosphatase and protein-tyrosine phosphatase 1 (PTPMT1, Q8WUK0); 1-acyl-sn-glycerol-3-phosphate acyltransferase epsilon (AGPAT5, Q9NUQ2)

Metabolites:
(9Z,11Z)-Octadecadienoyl-CoA; CDP-DG(i-12:0/18:2(9Z,11Z)); CDP-DG(i-14:0/a-15:0); CL(i-12:0/18:2(9Z,11Z)/i-14:0/a-15:0); Coenzyme A; Cytidine monophosphate; Cytidine triphosphate; Dihydroxyacetone phosphate; Glycerol 3-phosphate; Hydrogen Ion; Isododecanoyl-CoA; LPA(i-12:0/0:0); NAD; NADH; PA(i-12:0/18:2(9Z,11Z)); PG(i-12:0/18:2(9Z,11Z)); PGP(i-12:0/18:2(9Z,11Z)); Phosphate; Pyrophosphate; Water

References:
PMID 16678169, PMID 21173190, PMID 22409430, PMID 18238778, PMID 16460752, PMID 24549054, PMID 7772607, PMID 14702039, PMID 17974005